EMBL GEMs Prevotella oris DSM 18711 JCM 12252: Folate biosynthesis
Organism: Prevotella oris DSM 18711 JCM 12252
3 reactions and 1 gene.
The model file names no subsystems; reactions are grouped by the subsystem or pathway that their identifiers have in BiGG, VMH, KEGG or MetaCyc, so a group may be only a fragment of its pathway.

- Dihydroneopterin => Glycolaldehyde + 2 Amino 4 hydroxy 6 hydroxymethyl 7 8 dihydropteridine in the cytosol. Dihydroneopterin aldolase, encoded by folB.
- 4-Aminobenzoate + 2 Amino 4 hydroxy 6 hydroxymethyl 7 8 dihydropteridine => Dihydropteroate + H2O in the cytosol. Dihydropteroate synthase, no gene assigned.
- Chorismate + Ammonium => 4-amino-4-deoxychorismate + H2O in the cytosol. PABB (EC 2.6.1.85), no gene assigned.